Reactions with no subsystem in Blautia massiliensis GD9
Subsystem of AGORA2 Blautia massiliensis GD9, a genome-scale metabolic model of Blautia massiliensis GD9, version 2.01. It holds 6 reactions and 9 genes.

1. ATP synthase (four protons for one ATP), EC 3.6.3.14
   ADP [cytosol] + 4 proton [extracellular space] + hydrogenphosphate [cytosol] → ATP [cytosol] + Water [cytosol] + 3 proton [cytosol]
   Genes: unknown gene and BN3261_RS10470 and BN3261_RS10475 and unknown gene and BN3261_RS10480 and unknown gene and BN3261_RS10485 and unknown gene and BN3261_RS10465

2. cytochrome oxidase bd (ubiquinol-8: 2 protons), EC 1.10.3.14
   2 proton [cytosol] + 0.5 O2 [cytosol] + Ubiquinol-8 [cytosol] → Water [cytosol] + 2 proton [extracellular space] + Ubiquinone-8 [cytosol]
   Genes: unknown genes and BN3261_RS08735 and (BN3261_RS06740 or BN3261_RS08730) and unknown genes

3. NADH dehydrogenase (menaquinone-8 & 0 protons), EC 1.6.5.3
   proton + Menaquinone 8 + Nicotinamide adenine dinucleotide - reduced → Menaquinol 8 + Nicotinamide adenine dinucleotide  (cytosol)
   Genes: BN3261_RS06410

4. NADH dehydrogenase (ubiquinone-8 ), EC 1.6.5.3
   proton + Nicotinamide adenine dinucleotide - reduced + Ubiquinone-8 → Nicotinamide adenine dinucleotide + Ubiquinol-8  (cytosol)
   Genes: BN3261_RS06410

5. NADH dehydrogenase (demethylmenaquinone-8 & 0 protons), EC 1.6.5.3
   2-Demethylmenaquinone 8 + proton + Nicotinamide adenine dinucleotide - reduced → 2-Demethylmenaquinol 8 + Nicotinamide adenine dinucleotide  (cytosol)
   Genes: BN3261_RS06410

6. bio1
   0.0079397 10-Formyltetrahydrofolate + 0.0079397 2-Demethylmenaquinone 8 + 0.0079397 5-Methyltetrahydrofolate + 0.0079397 acyl carrier protein + 0.0018061 Peptidoglycan polymer (n subunits) + 0.0079397 Adenosylcobalamin + 0.0018061 Anteisoheptadecanoyllipoteichoic acid (n=24), linked, unsubstituted + 0.0018061 Anteisoheptadecanoyllipoteichoic acid (n=24), linked, N-acetyl-D-glucosamine + 0.0018061 Anteisoheptadecanoyllipoteichoic acid (n=24), linked, D-alanine substituted + 0.0018061 Anteisoheptadecanoyllipoteichoic acid (n=24), linked, glucose substituted + 0.26756 L-alanine + 0.0079397 S-Adenosyl-L-methionine + 0.1934 L-arginine + 0.14833 L-asparagine + 0.14833 L-aspartate + 41.2914 ATP + 0.0079397 calcium(2+) + 0.0079397 Chloride + 0.0085871 cardiolipin (tetraoctadecanoyl, n-C18:0) + 0.0085871 cardiolipin (14-methyl-hexadecanoyl, anteiso-C17) + 0.0085871 cardiolipin (15-methyl-hexadecanoyl, iso-C17) + 0.0079397 Coenzyme A + 0.0079397 Co2+ + 0.026124 CTP + 0.0079397 Cu2+ + 0.056954 L-cysteine + 0.01505 dATP + 0.011825 dCTP + 0.011825 dGTP + DNA replication + 0.01505 dTTP + 0.0079397 Flavin adenine dinucleotide oxidized + 0.0079397 Fe2+ + 0.0079397 Fe3+ + 0.261 L-glutamine + 0.261 L-glutamate + 0.40933 Glycine + 0.0018061 glycerol teichoic acid (n=45), linked, unsubstituted + 0.0018061 glycerol teichoic acid (n=45), linked, D-ala substituted + 0.0018061 glycerol teichoic acid (n=45), linked, glucose substituted + 0.0079397 Reduced glutathione + 0.042403 GTP + 41.257 proton + 0.081948 L-histidine + 0.0018061 Isoheptadecanoyllipoteichoic acid (n=24), linked, unsubstituted + 0.0018061 Isoheptadecanoyllipoteichoic acid (n=24), linked, N-acetyl-D-glucosamine + 0.0018061 Isoheptadecanoyllipoteichoic acid (n=24), linked, D-alanine substituted + 0.0018061 Isoheptadecanoyllipoteichoic acid (n=24), linked, glucose substituted + 0.27043 L-isoleucine + 0.0079397 potassium + 0.34746 L-leucine + 0.3237 L-lysine + 0.1135 L-methionine + 0.0079397 magnesium + 0.0079397 Mn2+ + 0.0079397 Menaquinone 8 + 0.0079397 Nicotinamide adenine dinucleotide + 0.0079397 Nicotinamide adenine dinucleotide phosphate + 0.0085871 phosphatidylethanolamine (dioctadecanoyl, n-C18:0) + 0.0085871 Phosphatidylethanolamine (14-methyl-hexadecanoyl, anteiso-C17) + 0.0085871 Phosphatidylethanolamine (15-methyl-hexadecanoyl, iso-C17) + 0.0085871 Phosphatidylglycerol (dioctadecanoyl, n-C18:0) + 0.0085871 Phosphatidylglycerol (14-methyl-hexadecanoyl, anteiso-C17) + 0.0085871 Phosphatidylglycerol (15-methyl-hexadecanoyl, iso-C17) + 0.17619 L-phenylalanine + 0.0079397 Protoheme + 0.16103 L-proline + Protein biosynthesis + 0.0079397 Putrescine + 0.0079397 Pyridoxal 5-phosphate + 0.0079397 Ubiquinone-8 + 0.0079397 Riboflavin + RNA transcription + 0.21675 L-serine + 0.0079397 Siroheme + 0.0079397 sulfate + 0.0079397 Spermidine + 0.0018061 Stearoyllipoteichoic acid (n=24), linked, unsubstituted + 0.0018061 Stearoyllipoteichoic acid (n=24), linked, N-acetyl-D-glucosamine + 0.0018061 Stearoyllipoteichoic acid (n=24), linked, D-alanine substituted + 0.0018061 Stearoyllipoteichoic acid (n=24), linked, glucose substituted + 0.0018061 minor teichoic acid (acetylgalactosamine glucose phosphate, n=30) + 0.001806 teichuronic acid (GlcA + GalNac, 45 repeating unit) + 0.0079397 5,6,7,8-Tetrahydrofolate + 0.0079397 Thiamine diphosphate + 0.18684 L-threonine + 0.054496 L-tryptophan + 0.11104 L-tyrosine + 0.0018061 Undecaprenyl diphosphate + 0.001806 UDP-D-glucuronate + 0.028225 UTP + 0.30772 L-valine + 0.0079397 Zinc → 0.0072242 Peptidoglycan polymer (n-1 subunits) + 41.257 ADP + 0.0079397 apoprotein + Produced biomass + 0.0079397 Cobinamide + 0.0079397 5,6-Dimethylbenzimidazole + 45.354 Water + 41.2491 hydrogenphosphate + 0.1849 Diphosphate  (cytosol)